Metabolic pathways - Gallionella capsiferriformans (part 4 of 6)
KEGG pathway gca01100
Organism: Gallionella capsiferriformans (Prokaryotes > Bacteria > Betaproteobacteria > Gallionella)
Projected from a reference pathway through KEGG orthologs, so not all of it need apply to this organism.

Methionine biosynthesis, aspartate => homoserine => methionine (module M00017, partly present):
2. 4-Phospho-L-aspartate <=> L-Aspartate 4-semialdehyde. Reaction R02291 (Galf_0494), as in step 2 of module M00016.
3. L-Aspartate 4-semialdehyde <=> L-Homoserine. Reaction R01773 (Galf_1820), as in step 3 of module M00018. Alternatively: Reaction R01775 (Galf_1820), as in step 3 of module M00018.
4. L-Homoserine <=> O-Succinyl-L-homoserine. Succinyl-CoA + L-Homoserine <=> CoA + O-Succinyl-L-homoserine (R01777, EC 2.3.1.46). Catalysed by homoserine O-acetyltransferase/O-succinyltransferase: Galf_0124.
5. O-Succinyl-L-homoserine <=> L-Cystathionine. Reaction R03260. No gene is listed for this step.
6. From the product of step 3: L-Homoserine <=> O-Phospho-L-homoserine. Reaction R01771 (Galf_0185), as in step 4 of module M00018.
7. O-Phospho-L-homoserine <=> L-Cystathionine. Reaction R13363. No gene is listed for this step.
8. L-Cystathionine <=> L-Homocysteine. L-Cystathionine + H2O <=> L-Homocysteine + Ammonia + Pyruvate (R01286, EC 4.4.1.13). Catalysed by cysteine-S-conjugate beta-lyase: Galf_1939.
9. L-Homocysteine <=> L-Methionine. 5-Methyltetrahydrofolate + L-Homocysteine <=> Tetrahydrofolate + L-Methionine (R00946, EC 2.1.1.13). Catalysed by 5-methyltetrahydrofolate--homocysteine methyltransferase: Galf_0065. Alternatively: 5-Methyltetrahydropteroyltri-L-glutamate + L-Homocysteine <=> Tetrahydropteroyltri-L-glutamate + L-Methionine (R04405, EC 2.1.1.14). Catalysed by 5-methyltetrahydropteroyltriglutamate--homocysteine methyltransferase: Galf_0905.

Riboflavin biosynthesis, plants and bacteria, GTP => riboflavin/FMN/FAD (module M00125, partly present):
1. GTP <=> 2,5-Diamino-6-(5-phospho-D-ribosylamino)pyrimidin-4(3H)-one. GTP + 4 H2O <=> Formate + 2,5-Diamino-6-(5-phospho-D-ribosylamino)pyrimidin-4(3H)-one + 2 Orthophosphate (R00425, EC 3.5.4.25). Catalysed by 3,4-dihydroxy 2-butanone 4-phosphate synthase / GTP cyclohydrolase II: Galf_2344.
2. 2,5-Diamino-6-(5-phospho-D-ribosylamino)pyrimidin-4(3H)-one <=> 5-Amino-6-(5'-phosphoribosylamino)uracil. 2,5-Diamino-6-(5-phospho-D-ribosylamino)pyrimidin-4(3H)-one + H2O <=> 5-Amino-6-(5'-phosphoribosylamino)uracil + Ammonia (R03459, EC 3.5.4.26). Catalysed by diaminohydroxyphosphoribosylaminopyrimidine deaminase / 5-amino-6-(5-phosphoribosylamino)uracil reductase: Galf_2346.
3. 5-Amino-6-(5'-phosphoribosylamino)uracil <=> 5-Amino-6-(5'-phospho-D-ribitylamino)uracil. 5-Amino-6-(5'-phospho-D-ribitylamino)uracil + NADP+ <=> 5-Amino-6-(5'-phosphoribosylamino)uracil + NADPH + H+ (R03458, EC 1.1.1.193). Catalysed by diaminohydroxyphosphoribosylaminopyrimidine deaminase / 5-amino-6-(5-phosphoribosylamino)uracil reductase: Galf_2346.
4. 5-Amino-6-(5'-phospho-D-ribitylamino)uracil <=> 5-Amino-6-(1-D-ribitylamino)uracil. Reaction R07280. No gene is listed for this step.
5. New starting compound: D-Ribulose 5-phosphate <=> L-3,4-Dihydroxybutan-2-one 4-phosphate. D-Ribulose 5-phosphate <=> L-3,4-Dihydroxybutan-2-one 4-phosphate + Formate (R07281, EC 4.1.99.12). Catalysed by 3,4-dihydroxy 2-butanone 4-phosphate synthase / GTP cyclohydrolase II: Galf_2344.
6. 5-Amino-6-(1-D-ribitylamino)uracil + L-3,4-Dihydroxybutan-2-one 4-phosphate <=> 6,7-Dimethyl-8-(D-ribityl)lumazine. 5-Amino-6-(1-D-ribitylamino)uracil + L-3,4-Dihydroxybutan-2-one 4-phosphate <=> 6,7-Dimethyl-8-(D-ribityl)lumazine + 2 H2O + Orthophosphate (R04457, EC 2.5.1.78). Catalysed by 6,7-dimethyl-8-ribityllumazine synthase: Galf_2343.
7. 6,7-Dimethyl-8-(D-ribityl)lumazine <=> Riboflavin. 2 6,7-Dimethyl-8-(D-ribityl)lumazine <=> Riboflavin + 5-Amino-6-(1-D-ribitylamino)uracil (R00066, EC 2.5.1.9). Catalysed by riboflavin synthase: Galf_2345.
8. Riboflavin <=> FMN. ATP + Riboflavin <=> ADP + FMN (R00549, EC 2.7.1.26). Catalysed by riboflavin kinase / FMN adenylyltransferase: Galf_2053.
9. FMN <=> FAD. ATP + FMN <=> Diphosphate + FAD (R00161, EC 2.7.7.2). Catalysed by riboflavin kinase / FMN adenylyltransferase: Galf_2053.

C5 isoprenoid biosynthesis, non-mevalonate pathway (module M00096, partly present):
1. D-Glyceraldehyde 3-phosphate + Pyruvate <=> 1-Deoxy-D-xylulose 5-phosphate. Pyruvate + D-Glyceraldehyde 3-phosphate <=> 1-Deoxy-D-xylulose 5-phosphate + CO2 (R05636, EC 2.2.1.7). Catalysed by 1-deoxy-D-xylulose-5-phosphate synthase: Galf_2269.
2. 1-Deoxy-D-xylulose 5-phosphate <=> 2-C-Methyl-D-erythritol 4-phosphate. 2-C-Methyl-D-erythritol 4-phosphate + NADP+ <=> 1-Deoxy-D-xylulose 5-phosphate + NADPH + H+ (R05688, EC 1.1.1.267). Catalysed by 1-deoxy-D-xylulose-5-phosphate reductoisomerase: Galf_1787.
3. 2-C-Methyl-D-erythritol 4-phosphate <=> 4-(Cytidine 5'-diphospho)-2-C-methyl-D-erythritol. 2-C-Methyl-D-erythritol 4-phosphate + CTP <=> 4-(Cytidine 5'-diphospho)-2-C-methyl-D-erythritol + Diphosphate (R05633, EC 2.7.7.60). Catalysed by 2-C-methyl-D-erythritol 4-phosphate cytidylyltransferase: Galf_0608.
4. 4-(Cytidine 5'-diphospho)-2-C-methyl-D-erythritol <=> 2-Phospho-4-(cytidine 5'-diphospho)-2-C-methyl-D-erythritol. 4-(Cytidine 5'-diphospho)-2-C-methyl-D-erythritol + ATP <=> 2-Phospho-4-(cytidine 5'-diphospho)-2-C-methyl-D-erythritol + ADP (R05634, EC 2.7.1.148). Catalysed by 4-diphosphocytidyl-2-C-methyl-D-erythritol kinase: Galf_0476.
5. 2-Phospho-4-(cytidine 5'-diphospho)-2-C-methyl-D-erythritol <=> 2-C-Methyl-D-erythritol 2,4-cyclodiphosphate. 2-Phospho-4-(cytidine 5'-diphospho)-2-C-methyl-D-erythritol <=> 2-C-Methyl-D-erythritol 2,4-cyclodiphosphate + CMP (R05637, EC 4.6.1.12). Catalysed by 2-C-methyl-D-erythritol 2,4-cyclodiphosphate synthase: Galf_0609.
6. 2-C-Methyl-D-erythritol 2,4-cyclodiphosphate <=> 1-Hydroxy-2-methyl-2-butenyl 4-diphosphate. 2-C-Methyl-D-erythritol 2,4-cyclodiphosphate + 2 Reduced ferredoxin <=> 1-Hydroxy-2-methyl-2-butenyl 4-diphosphate + H2O + 2 Oxidized ferredoxin (R08689, EC 1.17.7.1). Catalysed by (E)-4-hydroxy-3-methylbut-2-enyl-diphosphate synthase: Galf_1394. Alternatively: 1-Hydroxy-2-methyl-2-butenyl 4-diphosphate + H2O + Oxidized flavodoxin <=> 2-C-Methyl-D-erythritol 2,4-cyclodiphosphate + Reduced flavodoxin (R10859, EC 1.17.7.3). Catalysed by (E)-4-hydroxy-3-methylbut-2-enyl-diphosphate synthase: Galf_1394.
7. 1-Hydroxy-2-methyl-2-butenyl 4-diphosphate <=> Isopentenyl diphosphate. 1-Hydroxy-2-methyl-2-butenyl 4-diphosphate + 2 Reduced ferredoxin + 2 H+ <=> Isopentenyl diphosphate + 2 Oxidized ferredoxin + H2O (R05884, EC 1.17.7.4). Catalysed by 4-hydroxy-3-methylbut-2-en-1-yl diphosphate reductase: Galf_2056.
8. Isopentenyl diphosphate <=> Dimethylallyl diphosphate. Reaction R01123. No gene is listed for this step.

De novo pyrimidine biosynthesis, glutamine (+ PRPP) => UMP (module M00051, partly present):
1. L-Glutamine <=> Carbamoyl phosphate. 2 ATP + L-Glutamine + HCO3- + H2O <=> 2 ADP + Orthophosphate + L-Glutamate + Carbamoyl phosphate (R00575, EC 6.3.5.5). Catalysed by carbamoyl-phosphate synthase large subunit: Galf_2257; carbamoyl-phosphate synthase small subunit: Galf_2258.
2. Carbamoyl phosphate <=> N-Carbamoyl-L-aspartate. Carbamoyl phosphate + L-Aspartate <=> Orthophosphate + N-Carbamoyl-L-aspartate (R01397, EC 2.1.3.2). Catalysed by aspartate carbamoyltransferase catalytic subunit: Galf_0137.
3. N-Carbamoyl-L-aspartate <=> (S)-Dihydroorotate. (S)-Dihydroorotate + H2O <=> N-Carbamoyl-L-aspartate (R01993, EC 3.5.2.3). Catalysed by dihydroorotase: Galf_0138, Galf_2871.
4. (S)-Dihydroorotate <=> Orotate. (S)-Dihydroorotate + Quinone <=> Orotate + Hydroquinone (R01868, EC 1.3.5.2). Catalysed by dihydroorotate dehydrogenase: Galf_2362.
5. Orotate + 5-Phospho-alpha-D-ribose 1-diphosphate <=> Orotidine 5'-phosphate. Orotidine 5'-phosphate + Diphosphate <=> Orotate + 5-Phospho-alpha-D-ribose 1-diphosphate (R01870, EC 2.4.2.10). Catalysed by orotate phosphoribosyltransferase: Galf_0042.
6. Orotidine 5'-phosphate <=> UMP. Orotidine 5'-phosphate <=> UMP + CO2 (R00965, EC 4.1.1.23). Catalysed by orotidine-5'-phosphate decarboxylase: Galf_1150.

Thiamine biosynthesis, prokaryotes, AIR (+ DXP/glycine) => TMP/TPP (module M00895, partly present):
1. Sulfur-carrier protein <=> Adenylyl-[sulfur-carrier protein]. Reaction R07459. No gene is listed for this step.
2. Adenylyl-[sulfur-carrier protein] <=> Thiocarboxy-[sulfur-carrier protein]. Reaction R07461. No gene is listed for this step.
3. New starting compound: Glycine <=> Iminoglycine. Glycine + Oxygen <=> Iminoglycine + Hydrogen peroxide (R07463, EC 1.4.3.19). Catalysed by glycine oxidase: Galf_2057.
4. 1-Deoxy-D-xylulose 5-phosphate + Iminoglycine + Thiocarboxy-[sulfur-carrier protein] <=> 2-[(2R,5Z)-2-Carboxy-4-methylthiazol-5(2H)-ylidene]ethyl phosphate. 1-Deoxy-D-xylulose 5-phosphate + Iminoglycine + Thiocarboxy-[sulfur-carrier protein] <=> 2-[(2R,5Z)-2-Carboxy-4-methylthiazol-5(2H)-ylidene]ethyl phosphate + Sulfur-carrier protein + 2 H2O (R10247, EC 2.8.1.10). Catalysed by thiazole synthase: Galf_0397.
5. 2-[(2R,5Z)-2-Carboxy-4-methylthiazol-5(2H)-ylidene]ethyl phosphate <=> 2-(2-Carboxy-4-methylthiazol-5-yl)ethyl phosphate. Reaction R09977. No gene is listed for this step.
6. New starting compound: Aminoimidazole ribotide <=> 4-Amino-2-methyl-5-(phosphooxymethyl)pyrimidine. Aminoimidazole ribotide + S-Adenosyl-L-methionine <=> 4-Amino-2-methyl-5-(phosphooxymethyl)pyrimidine + 5'-Deoxyadenosine + L-Methionine + Formate + CO (R03472, EC 4.1.99.17). Catalysed by phosphomethylpyrimidine synthase: Galf_2860.
7. 4-Amino-2-methyl-5-(phosphooxymethyl)pyrimidine <=> 4-Amino-5-hydroxymethyl-2-methylpyrimidine diphosphate. ATP + 4-Amino-2-methyl-5-(phosphooxymethyl)pyrimidine <=> ADP + 4-Amino-5-hydroxymethyl-2-methylpyrimidine diphosphate (R04509, EC 2.7.4.7). Catalysed by hydroxymethylpyrimidine/phosphomethylpyrimidine kinase: Galf_0151.
8. 4-Amino-5-hydroxymethyl-2-methylpyrimidine diphosphate + 2-(2-Carboxy-4-methylthiazol-5-yl)ethyl phosphate <=> Thiamin monophosphate. 4-Amino-5-hydroxymethyl-2-methylpyrimidine diphosphate + 2-(2-Carboxy-4-methylthiazol-5-yl)ethyl phosphate <=> Thiamin monophosphate + Diphosphate + CO2 (R10712, EC 2.5.1.3). Catalysed by thiamine-phosphate pyrophosphorylase: Galf_0152.
9. Thiamin monophosphate <=> Thiamin diphosphate. ATP + Thiamin monophosphate <=> ADP + Thiamin diphosphate (R00617, EC 2.7.4.16). Catalysed by thiamine-monophosphate kinase: Galf_2341.

Pantothenate biosynthesis, valine/L-aspartate => pantothenate (module M00119, partly present):
1. L-Valine <=> 3-Methyl-2-oxobutanoic acid. Reaction R01214 (Galf_0516), as in step 5 of module M00019.
2. 3-Methyl-2-oxobutanoic acid <=> 2-Dehydropantoate. 5,10-Methylenetetrahydrofolate + 3-Methyl-2-oxobutanoic acid + H2O <=> Tetrahydrofolate + 2-Dehydropantoate (R01226, EC 2.1.2.11). Catalysed by 3-methyl-2-oxobutanoate hydroxymethyltransferase: Galf_2149.
3. 2-Dehydropantoate <=> (R)-Pantoate. Reaction R02472. No gene is listed for this step.
4. New starting compound: L-Aspartate <=> beta-Alanine. L-Aspartate <=> beta-Alanine + CO2 (R00489, EC 4.1.1.11). Catalysed by aspartate 1-decarboxylase: Galf_2147.
5. (R)-Pantoate + beta-Alanine <=> Pantothenate. ATP + (R)-Pantoate + beta-Alanine <=> AMP + Diphosphate + Pantothenate (R02473, EC 6.3.2.1). Catalysed by pantoate--beta-alanine ligase: Galf_2148.

Pyridoxal phosphate biosynthesis, erythrose-4P => pyridoxal-P (module M00124, partly present):
1. D-Erythrose 4-phosphate <=> 4-Phospho-D-erythronate. Reaction R01825. No gene is listed for this step.
2. 4-Phospho-D-erythronate <=> 2-Oxo-3-hydroxy-4-phosphobutanoate. Reaction R04210. No gene is listed for this step.
3. 2-Oxo-3-hydroxy-4-phosphobutanoate <=> O-Phospho-4-hydroxy-L-threonine. O-Phospho-4-hydroxy-L-threonine + 2-Oxoglutarate <=> 2-Oxo-3-hydroxy-4-phosphobutanoate + L-Glutamate (R05085, EC 2.6.1.52). Catalysed by phosphoserine aminotransferase: Galf_1137.
4. O-Phospho-4-hydroxy-L-threonine <=> 2-Amino-3-oxo-4-phosphonooxybutyrate. O-Phospho-4-hydroxy-L-threonine + NAD+ <=> 2-Amino-3-oxo-4-phosphonooxybutyrate + NADH + H+ (R05681, EC 1.1.1.262). Catalysed by 4-hydroxythreonine-4-phosphate dehydrogenase: Galf_0147.
5. 2-Amino-3-oxo-4-phosphonooxybutyrate <=> 3-Amino-2-oxopropyl phosphate. 2-Amino-3-oxo-4-phosphonooxybutyrate <=> 3-Amino-2-oxopropyl phosphate + CO2 (R07406, EC 1.1.1.262). Catalysed by 4-hydroxythreonine-4-phosphate dehydrogenase: Galf_0147.
6. 3-Amino-2-oxopropyl phosphate <=> Pyridoxine phosphate. 3-Amino-2-oxopropyl phosphate + 1-Deoxy-D-xylulose 5-phosphate <=> Pyridoxine phosphate + Orthophosphate + 2 H2O (R05838, EC 2.6.99.2). Catalysed by pyridoxine 5-phosphate synthase: Galf_1195.
7. Pyridoxine phosphate <=> Pyridoxal phosphate. Reaction R00278. No gene is listed for this step.

Assimilatory sulfate reduction, sulfate => H2S (module M00176, partly present):
1. Sulfate <=> Adenylyl sulfate. ATP + Sulfate <=> Diphosphate + Adenylyl sulfate (R00529, EC 2.7.7.4). Catalysed by sulfate adenylyltransferase subunit 1: Galf_1977; sulfate adenylyltransferase subunit 2: Galf_1978.
2. Adenylyl sulfate <=> 3'-Phosphoadenylyl sulfate. ATP + Adenylyl sulfate <=> ADP + 3'-Phosphoadenylyl sulfate (R00509, EC 2.7.1.25). Catalysed by adenylylsulfate kinase: Galf_1168.
3. 3'-Phosphoadenylyl sulfate <=> Sulfite. Thioredoxin + 3'-Phosphoadenylyl sulfate <=> Thioredoxin disulfide + Sulfite + Adenosine 3',5'-bisphosphate (R02021, EC 1.8.4.8). Catalysed by phosphoadenosine phosphosulfate reductase: Galf_1979.
4. Sulfite <=> Hydrogen sulfide. Hydrogen sulfide + 3 NADP+ + 3 H2O <=> Sulfite + 3 NADPH + 3 H+ (R00858, EC 1.8.1.2). Catalysed by sulfite reductase (NADPH) hemoprotein beta-component: Galf_1981.

Adenine ribonucleotide degradation, AMP => Urate (module M00958, partly present):
1. AMP <=> IMP. Reaction R00181. No gene is listed for this step.
2. IMP <=> Inosine. IMP + H2O <=> Inosine + Orthophosphate (R01126, EC 3.1.3.5). Catalysed by 5'/3'-nucleotidase: Galf_1118.
3. From the substrate of step 1: AMP <=> Adenosine. AMP + H2O <=> Adenosine + Orthophosphate (R00183, EC 3.1.3.5). Catalysed by 5'/3'-nucleotidase: Galf_1118.
4. Adenosine <=> Inosine. Adenosine + H2O <=> Inosine + Ammonia (R01560, EC 3.5.4.4). Catalysed by purine-nucleoside/S-methyl-5'-thioadenosine phosphorylase / adenosine deaminase: Galf_2107.
5. Inosine <=> Hypoxanthine. Inosine + Orthophosphate <=> Hypoxanthine + alpha-D-Ribose 1-phosphate (R01863, EC 2.4.2.1). Catalysed by purine-nucleoside/S-methyl-5'-thioadenosine phosphorylase / adenosine deaminase: Galf_2107; purine/pyrimidine-nucleoside phosphorylase: Galf_1997.
6. Hypoxanthine <=> Xanthine. Reaction R01768 or R01769. No gene is listed for this step.
7. Xanthine <=> Urate. Reaction R02103 or R02107. No gene is listed for this step.

Tyrosine biosynthesis, chorismate => HPP => tyrosine (module M00025, partly present):
1. Chorismate <=> Prephenate (R01715, EC 5.4.99.5). Catalysed by chorismate mutase / prephenate dehydratase: Galf_1139.
2. Prephenate <=> 3-(4-Hydroxyphenyl)pyruvate. Prephenate + NAD+ <=> 3-(4-Hydroxyphenyl)pyruvate + CO2 + NADH + H+ (R01728, EC 1.3.1.12). Catalysed by prephenate dehydrogenase: Galf_1144.
3. 3-(4-Hydroxyphenyl)pyruvate <=> L-Tyrosine. L-Tyrosine + 2-Oxoglutarate <=> 3-(4-Hydroxyphenyl)pyruvate + L-Glutamate (R00734, EC 2.6.1.1, 2.6.1.9). Catalysed by aspartate aminotransferase: Galf_2171; histidinol-phosphate aminotransferase: Galf_0433, Galf_1141.

C1-unit interconversion, prokaryotes (module M00140, partly present):
1. Tetrahydrofolate <=> 5,10-Methylenetetrahydrofolate. 5,10-Methylenetetrahydrofolate + Glycine + H2O <=> Tetrahydrofolate + L-Serine (R00945, EC 2.1.2.1). Catalysed by glycine hydroxymethyltransferase: Galf_0904, Galf_2348.
2. 5,10-Methylenetetrahydrofolate <=> 5,10-Methenyltetrahydrofolate. 5,10-Methylenetetrahydrofolate + NADP+ <=> 5,10-Methenyltetrahydrofolate + NADPH (R01220, EC 1.5.1.5). Catalysed by methylenetetrahydrofolate dehydrogenase (NADP+) / methenyltetrahydrofolate cyclohydrolase: Galf_1236.
3. 5,10-Methenyltetrahydrofolate <=> 10-Formyltetrahydrofolate. 5,10-Methenyltetrahydrofolate + H2O <=> 10-Formyltetrahydrofolate + H+ (R01655, EC 3.5.4.9). Catalysed by methylenetetrahydrofolate dehydrogenase (NADP+) / methenyltetrahydrofolate cyclohydrolase: Galf_1236.
4. 10-Formyltetrahydrofolate <=> Tetrahydrofolate. Reaction R00943. No gene is listed for this step.

Isoleucine biosynthesis, pyruvate => 2-oxobutanoate (module M00535, partly present):
1. Pyruvate <=> (R)-2-Methylmalate. Reaction R07399. No gene is listed for this step.
2. (R)-2-Methylmalate <=> 2-Methylmaleate. (R)-2-Methylmalate <=> 2-Methylmaleate + H2O (R03896, EC 4.2.1.35). Catalysed by 3-isopropylmalate/(R)-2-methylmalate dehydratase large subunit: Galf_0490; 3-isopropylmalate/(R)-2-methylmalate dehydratase small subunit: Galf_0492.
3. 2-Methylmaleate <=> D-erythro-3-Methylmalate. 2-Methylmaleate + H2O <=> D-erythro-3-Methylmalate (R03898, EC 4.2.1.35). Catalysed by 3-isopropylmalate/(R)-2-methylmalate dehydratase large subunit: Galf_0490; 3-isopropylmalate/(R)-2-methylmalate dehydratase small subunit: Galf_0492.
4. D-erythro-3-Methylmalate <=> 2-Oxobutanoate. 2-Oxobutanoate + CO2 + NADH + H+ <=> D-erythro-3-Methylmalate + NAD+ (R00994, EC 1.1.1.85). Catalysed by 3-isopropylmalate dehydrogenase: Galf_0493.

Und-P-alpha-L-Ara4N biosynthesis, UDP-Glc => UDP-L-Ara4FN => Und-P-alpha-L-Ara4N (module M00761, partly present):
1. UDP-glucose <=> UDP-glucuronate. UDP-glucose + H2O + 2 NAD+ <=> UDP-glucuronate + 2 NADH + 2 H+ (R00286, EC 1.1.1.22). Catalysed by UDPglucose 6-dehydrogenase: Galf_1166.
2. UDP-glucuronate <=> UDP-L-Ara4O. Reaction R07658. No gene is listed for this step.
3. UDP-L-Ara4O <=> UDP-L-Ara4N. Reaction R07659. No gene is listed for this step.
4. UDP-L-Ara4N <=> UDP-L-Ara4FN. Reaction R07660. No gene is listed for this step.
5. UDP-L-Ara4FN <=> Undecaprenyl phosphate alpha-L-Ara4FN. UDP-L-Ara4FN + di-trans,poly-cis-Undecaprenyl phosphate <=> Undecaprenyl phosphate alpha-L-Ara4FN + UDP (R07661, EC 2.4.2.53). Catalysed by undecaprenyl-phosphate 4-deoxy-4-formamido-L-arabinose transferase: Galf_0670.
6. Undecaprenyl phosphate alpha-L-Ara4FN <=> Undecaprenyl phosphate alpha-L-Ara4N. Undecaprenyl phosphate alpha-L-Ara4FN + H2O <=> Undecaprenyl phosphate alpha-L-Ara4N + Formate (R07662, EC 3.5.1.-). Catalysed by undecaprenyl phosphate-alpha-L-ara4FN deformylase: Galf_0673.

Thiamine salvage pathway, HMP/HET => TMP (module M00899, partly present):
1. 5-(2-Hydroxyethyl)-4-methylthiazole <=> 4-Methyl-5-(2-phosphooxyethyl)thiazole. Reaction R04448. No gene is listed for this step.
2. New starting compound: 4-Amino-5-hydroxymethyl-2-methylpyrimidine <=> 4-Amino-2-methyl-5-(phosphooxymethyl)pyrimidine. ATP + 4-Amino-5-hydroxymethyl-2-methylpyrimidine <=> ADP + 4-Amino-2-methyl-5-(phosphooxymethyl)pyrimidine (R03471, EC 2.7.1.49). Catalysed by hydroxymethylpyrimidine/phosphomethylpyrimidine kinase: Galf_0151.
3. 4-Amino-2-methyl-5-(phosphooxymethyl)pyrimidine <=> 4-Amino-5-hydroxymethyl-2-methylpyrimidine diphosphate. Reaction R04509 (Galf_0151), as in step 7 of module M00895.
4. 4-Amino-5-hydroxymethyl-2-methylpyrimidine diphosphate + 4-Methyl-5-(2-phosphooxyethyl)thiazole <=> Thiamin monophosphate. 4-Amino-5-hydroxymethyl-2-methylpyrimidine diphosphate + 4-Methyl-5-(2-phosphooxyethyl)thiazole <=> Diphosphate + Thiamin monophosphate (R03223, EC 2.5.1.3). Catalysed by thiamine-phosphate pyrophosphorylase: Galf_0152.

C10-C20 isoprenoid biosynthesis, bacteria (module M00364, partly present):
1. Dimethylallyl diphosphate + Isopentenyl diphosphate <=> Geranyl diphosphate. Dimethylallyl diphosphate + Isopentenyl diphosphate <=> Diphosphate + Geranyl diphosphate (R01658, EC 2.5.1.1). Catalysed by farnesyl diphosphate synthase: Galf_2270.
2. Geranyl diphosphate + Isopentenyl diphosphate <=> trans,trans-Farnesyl diphosphate. Geranyl diphosphate + Isopentenyl diphosphate <=> Diphosphate + trans,trans-Farnesyl diphosphate (R02003, EC 2.5.1.10). Catalysed by farnesyl diphosphate synthase: Galf_2270.
3. trans,trans-Farnesyl diphosphate + Isopentenyl diphosphate <=> Geranylgeranyl diphosphate. Reaction R02061. No gene is listed for this step.

Methionine degradation (module M00035, partly present):
1. L-Methionine <=> S-Adenosyl-L-methionine. Orthophosphate + Diphosphate + S-Adenosyl-L-methionine <=> ATP + L-Methionine + H2O (R00177, EC 2.5.1.6). Catalysed by S-adenosylmethionine synthetase: Galf_1170, Galf_2643.
2. S-Adenosyl-L-methionine <=> S-Adenosyl-L-homocysteine. Reaction R04858. No gene is listed for this step.
3. S-Adenosyl-L-homocysteine <=> L-Homocysteine. S-Adenosyl-L-homocysteine + H2O <=> Adenosine + L-Homocysteine (R00192, EC 3.13.2.1). Catalysed by adenosylhomocysteinase: Galf_2645.
4. L-Serine + L-Homocysteine <=> L-Cystathionine. Reaction R01290. No gene is listed for this step.

Polyamine biosynthesis, arginine => agmatine => putrescine => spermidine (module M00133, partly present):
1. L-Arginine <=> Agmatine. L-Arginine <=> Agmatine + CO2 (R00566, EC 4.1.1.19). Catalysed by arginine decarboxylase: Galf_0413.
2. Agmatine <=> Putrescine. Reaction R01157. No gene is listed for this step.
3. New starting compound: S-Adenosyl-L-methionine <=> S-Adenosylmethioninamine. Reaction R00178. No gene is listed for this step.
4. S-Adenosylmethioninamine + Putrescine <=> Spermidine. S-Adenosylmethioninamine + Putrescine <=> 5'-Methylthioadenosine + Spermidine (R01920, EC 2.5.1.16). Catalysed by spermidine synthase: Galf_0522, Galf_1244.

Glycogen degradation, glycogen => glucose-6P (module M00855, partly present):
1. Starch <=> D-Glucose 1-phosphate. Starch + Orthophosphate <=> Amylose + D-Glucose 1-phosphate (R02111, EC 2.4.1.1). Catalysed by glycogen phosphorylase: Galf_1326, Galf_1327, Galf_1756; 4-alpha-glucanotransferase: Galf_1364.
2. D-Glucose 1-phosphate <=> D-Glucose 6-phosphate (R08639, EC 5.4.2.2). Catalysed by phosphoglucomutase: Galf_2505; phosphomannomutase / phosphoglucomutase: Galf_0512.

UDP-L-FucNAc biosynthesis, UDP-GlcNAc => UDP-L-FucNAc (module M00923, partly present):
1. UDP-N-acetyl-alpha-D-glucosamine <=> UDP-2-acetamido-2,6-dideoxy-beta-L-arabino-hexos-4-ulose. UDP-N-acetyl-alpha-D-glucosamine <=> UDP-2-acetamido-2,6-dideoxy-beta-L-arabino-hexos-4-ulose + H2O (R09697, EC 4.2.1.115). Catalysed by UDP-N-acetylglucosamine 4,6-dehydratase: Galf_2833.
2. UDP-2-acetamido-2,6-dideoxy-beta-L-arabino-hexos-4-ulose <=> UDP-2-acetamido-2,6-dideoxy-beta-L-lyxo-4-hexulose. Reaction R12553. No gene is listed for this step.
3. UDP-2-acetamido-2,6-dideoxy-beta-L-lyxo-4-hexulose <=> UDP-2-acetamido-2,6-dideoxy-beta-L-talose. Reaction R12552. No gene is listed for this step.
4. UDP-2-acetamido-2,6-dideoxy-beta-L-talose <=> UDP-N-acetyl-beta-L-fucosamine (R10676, EC 5.1.3.28). Catalysed by UDP-N-acetyl-L-fucosamine synthase: Galf_2832.

Guanine ribonucleotide degradation, GMP => Urate (module M00959, partly present):
1. GMP <=> Guanosine. GMP + H2O <=> Guanosine + Orthophosphate (R01227, EC 3.1.3.5). Catalysed by 5'/3'-nucleotidase: Galf_1118.
2. Guanosine <=> Guanine. Guanosine + Orthophosphate <=> Guanine + alpha-D-Ribose 1-phosphate (R02147, EC 2.4.2.1). Catalysed by purine-nucleoside/S-methyl-5'-thioadenosine phosphorylase / adenosine deaminase: Galf_2107; purine/pyrimidine-nucleoside phosphorylase: Galf_1997.
3. Guanine <=> Xanthine. Reaction R01676. No gene is listed for this step.
4. Xanthine <=> Urate. Reaction R02103 or R02107. No gene is listed for this step.

GDP-DDmanHep biosynthesis, sedoheptulose-7P => GDP-DDmanHep (module M01028, partly present):
1. Sedoheptulose 7-phosphate <=> D-glycero-alpha-D-manno-Heptose 7-phosphate (R09769, EC 5.3.1.28). Catalysed by D-sedoheptulose 7-phosphate isomerase: Galf_2894.
2. D-glycero-alpha-D-manno-Heptose 7-phosphate <=> D-glycero-alpha-D-manno-Heptose 1,7-bisphosphate. Reaction R09770. No gene is listed for this step.
3. D-glycero-alpha-D-manno-Heptose 1,7-bisphosphate <=> D-glycero-alpha-D-manno-Heptose 1-phosphate. D-glycero-alpha-D-manno-Heptose 1,7-bisphosphate + H2O <=> D-glycero-alpha-D-manno-Heptose 1-phosphate + Orthophosphate (R09771, EC 3.1.3.83). Catalysed by D-glycero-D-manno-heptose 1,7-bisphosphate phosphatase: Galf_2099.
4. D-glycero-alpha-D-manno-Heptose 1-phosphate <=> GDP-D-glycero-alpha-D-manno-heptose. Reaction R09772. No gene is listed for this step.

UDP-QuiNAc biosynthesis, UDP-GlcNAc => UDP-QuiNAc (module M01009, partly present):
1. UDP-N-acetyl-alpha-D-glucosamine <=> UDP-2-acetamido-4-dehydro-2,6-dideoxyglucose. Reaction R10266. No gene is listed for this step.
2. UDP-2-acetamido-4-dehydro-2,6-dideoxyglucose <=> UDP-2-acetamido-2,6-dideoxy-alpha-D-glucose. UDP-2-acetamido-4-dehydro-2,6-dideoxyglucose + NADPH + H+ <=> UDP-2-acetamido-2,6-dideoxy-alpha-D-glucose + NADP+ (R12556, EC 1.1.1.426). Catalysed by UDP-N-acetyl-alpha-D-quinovosamine dehydrogenase: Galf_2831. Alternatively: UDP-2-acetamido-4-dehydro-2,6-dideoxyglucose + NADH + H+ <=> UDP-2-acetamido-2,6-dideoxy-alpha-D-glucose + NAD+ (R12760, EC 1.1.1.426). Catalysed by UDP-N-acetyl-alpha-D-quinovosamine dehydrogenase: Galf_2831.

Further reactions:
* 3-Oxopropanoate <=> 3-Hydroxypropanoate. 3-Hydroxypropanoate + NADP+ <=> 3-Oxopropanoate + NADPH + H+ (R09289, EC 1.1.1.-). Catalysed by 3-hydroxypropanoate dehydrogenase: Galf_1485, Galf_2058.
* Propenoyl-CoA <=> Propanoyl-CoA. Propanoyl-CoA + NADP+ <=> Propenoyl-CoA + NADPH + H+ (R00919, EC 1.3.1.-). Catalysed by acrylyl-CoA reductase (NADPH): Galf_1339.
* L-erythro-3-Methylmalyl-CoA <=> 2-Methylfumaryl-CoA. L-erythro-3-Methylmalyl-CoA <=> 2-Methylfumaryl-CoA + H2O (R05076, EC 4.2.1.148). Catalysed by 2-methylfumaryl-CoA hydratase: Galf_0005.
* 2-Hydroxymuconate <=> gamma-Oxalocrotonate (R03966, EC 5.3.2.6). Catalysed by 4-oxalocrotonate tautomerase: Galf_0128, Galf_2414.
* 2-Hydroxy-5-methyl-cis,cis-muconate <=> 2-Oxo-5-methyl-cis-muconate (R05389, EC 5.3.2.6). Catalysed by 4-oxalocrotonate tautomerase: Galf_0128, Galf_2414.
* 3-Oxo-OPC8-CoA <=> OPC6-CoA. OPC6-CoA + Acetyl-CoA <=> CoA + 3-Oxo-OPC8-CoA (R07891, EC 2.3.1.16). Catalysed by acetyl-CoA acyltransferase: Galf_1859.
* 3-Oxo-OPC6-CoA <=> OPC4-CoA. OPC4-CoA + Acetyl-CoA <=> CoA + 3-Oxo-OPC6-CoA (R07895, EC 2.3.1.16). Catalysed by acetyl-CoA acyltransferase: Galf_1859.
* 3-Oxo-OPC4-CoA <=> (+)-7-Isojasmonic acid CoA. (+)-7-Isojasmonic acid CoA + Acetyl-CoA <=> CoA + 3-Oxo-OPC4-CoA (R07899, EC 2.3.1.16). Catalysed by acetyl-CoA acyltransferase: Galf_1859.
* 2-Oxoglutarate <=> L-Glutamate. L-Glutamate + NADP+ + H2O <=> 2-Oxoglutarate + Ammonia + NADPH + H+ (R00248, EC 1.4.1.13). Catalysed by glutamate synthase (NADPH) large chain: Galf_0174; glutamate synthase (NADPH) small chain: Galf_0175.
* 5'-Methylthioadenosine <=> S-Methyl-5-thio-D-ribose 1-phosphate. 5'-Methylthioadenosine + Orthophosphate <=> Adenine + S-Methyl-5-thio-D-ribose 1-phosphate (R01402, EC 2.4.2.28). Catalysed by 5'-methylthioadenosine phosphorylase: Galf_0616, Galf_1929; purine-nucleoside/S-methyl-5'-thioadenosine phosphorylase / adenosine deaminase: Galf_2107.
* S-Methyl-5-thio-D-ribose 1-phosphate <=> S-Methyl-5-thio-D-ribulose 1-phosphate (R04420, EC 5.3.1.23). Catalysed by methylthioribose-1-phosphate isomerase: Galf_0618.
* Geranylgeranyl diphosphate <=> Prephytoene diphosphate. 2 Geranylgeranyl diphosphate <=> Diphosphate + Prephytoene diphosphate (R02065, EC 2.5.1.32). Catalysed by 15-cis-phytoene synthase: Galf_1734.
* Prephytoene diphosphate <=> 15-cis-Phytoene. Prephytoene diphosphate <=> Diphosphate + 15-cis-Phytoene (R04218, EC 2.5.1.32). Catalysed by 15-cis-phytoene synthase: Galf_1734.
* trans-Anhydromevalonate 5-phosphate <=> Isopentenyl phosphate. trans-Anhydromevalonate 5-phosphate <=> Isopentenyl phosphate + CO2 (R12895, EC 4.1.1.126). Catalysed by flavin prenyltransferase: Galf_0287.
* D-Ribulose 1,5-bisphosphate <=> 2-Phosphoglycolate + 3-Phospho-D-glycerate. D-Ribulose 1,5-bisphosphate + Oxygen <=> 3-Phospho-D-glycerate + 2-Phosphoglycolate (R03140, EC 4.1.1.39). Catalysed by ribulose-bisphosphate carboxylase large chain: Galf_0034.
* 2-Phosphoglycolate <=> Glycolate. 2-Phosphoglycolate + H2O <=> Glycolate + Orthophosphate (R01334, EC 3.1.3.18). Catalysed by phosphoglycolate phosphatase: Galf_0803, Galf_1248, Galf_2699.
* Uridine <=> alpha-D-Ribose 1-phosphate. Uridine + Orthophosphate <=> Uracil + alpha-D-Ribose 1-phosphate (R01876, EC 2.4.2.2). Catalysed by purine/pyrimidine-nucleoside phosphorylase: Galf_1997.
* D-Ribulose 1-phosphate <=> Glycerone phosphate. D-Ribulose 1-phosphate <=> Glycerone phosphate + Glycolaldehyde (R12696, EC 4.1.2.17). Catalysed by L-fuculose-phosphate aldolase: Galf_0619.
* 1,4-Dihydroxy-2-naphthoate + all-trans-Polyprenyl diphosphate <=> Demethylmenaquinol. all-trans-Polyprenyl diphosphate + 1,4-Dihydroxy-2-naphthoate <=> Demethylmenaquinol + Diphosphate + CO2 (R10757, EC 2.5.1.74). Catalysed by 1,4-dihydroxy-2-naphthoate polyprenyltransferase: Galf_2592.
* Demethylmenaquinol <=> Menaquinol. Demethylmenaquinol + S-Adenosyl-L-methionine <=> Menaquinol + S-Adenosyl-L-homocysteine (R09736, EC 2.1.1.163). Catalysed by demethylmenaquinone methyltransferase / 2-methoxy-6-polyprenyl-1,4-benzoquinol methylase: Galf_2898.
* Cob(II)yrinate a,c diamide <=> Adenosyl cobyrinate a,c diamide. 2 ATP + 2 Cob(II)yrinate a,c diamide + [Reduced NADPH---hemoprotein reductase] <=> 2 Triphosphate + 2 Adenosyl cobyrinate a,c diamide + [Oxidized NADPH---hemoprotein reductase] (R12184, EC 2.5.1.17). Catalysed by cob(I)alamin adenosyltransferase: Galf_0314.
* Adenosyl cobyrinate hexaamide <=> Adenosyl cobinamide. ATP + Adenosyl cobyrinate hexaamide + (R)-1-Aminopropan-2-ol <=> ADP + Orthophosphate + Adenosyl cobinamide (R07302, EC 6.3.1.10). Catalysed by adenosylcobinamide-phosphate synthase: Galf_2068.
